Vitamin B2 metabolism in Alcaligenes faecalis subsp. faecalis NCIB 8687
Subsystem of AGORA 1.03 Alcaligenes faecalis subsp. faecalis NCIB 8687, a genome-scale metabolic model of Alcaligenes faecalis subsp. faecalis NCIB 8687. It holds 16 reactions and 18 genes.

1. 3,4-Dihydroxy-2-butanone-4-phosphate synthase (DB4PS), EC 4.1.99.12
   D-ribulose 5-phosphate(2-) → 3,4-dihydroxy-2-butanone 4-phosphate + Formate + proton  (cytosol)
   Genes: 1156918.4.peg.1726

2. riboflavin synthase (RBFSa), EC 2.5.1.78, 2.5.1.9
   4-(1-D-Ribitylamino)-5-aminouracil + 3,4-dihydroxy-2-butanone 4-phosphate → 6,7-Dimethyl-8-(1-D-ribityl)lumazine + 2 Water + hydrogenphosphate  (cytosol)
   Genes: 1156918.4.peg.1621 or 1156918.4.peg.1725

3. riboflavin synthase (RBFSb), EC 2.5.1.9
   2 6,7-Dimethyl-8-(1-D-ribityl)lumazine → 4-(1-D-Ribitylamino)-5-aminouracil + Riboflavin  (cytosol)
   Genes: 1156918.4.peg.551

4. flavin reductase (NAD) (FLVRx), EC 1.5.1.36, 1.5.1.41
   proton + Nicotinamide adenine dinucleotide - reduced + Riboflavin → Nicotinamide adenine dinucleotide + Reduced riboflavin  (cytosol)
   Genes: g.24921.CDS.630

5. Riboflavin Kinase (RBFK), EC 2.7.1.26
   ATP + Riboflavin → ADP + FMN + proton  (cytosol)
   Genes: 1156918.4.peg.1235

6. FMN Adenylyltransferase (FMNAT), EC 2.7.7.2
   ATP + FMN + proton → Flavin adenine dinucleotide oxidized + Diphosphate  (cytosol)
   Genes: 1156918.4.peg.1235

7. FMN reductase (FMNRx), EC 1.5.1.-, 1.5.1.36, 1.5.1.39
   FMN + proton + Nicotinamide adenine dinucleotide - reduced → Reduced FMN + Nicotinamide adenine dinucleotide  (cytosol)
   Genes: g.24921.CDS.801

8. Ferroxidase (FERO), EC 1.16.3.1
   4 Fe2+ + 4 proton + O2 → 4 Fe3+ + 2 Water  (cytosol)
   Genes: g.24921.CDS.743

9. GTP cyclohydrolase II (GTPCII)
   GTP + 3 Water → 2,5-Diamino-6-hydroxy-4-(5-phosphoribosylamino)-pyrimidine + Formate + 2 proton + Diphosphate  (cytosol)
   Genes: g.24921.CDS.2129 or g.24921.CDS.1172

10. diaminohydroxyphosphoribosylaminopyrimidine deaminase (DHPPDA)
   2,5-Diamino-6-hydroxy-4-(5-phosphoribosylamino)-pyrimidine + Water + proton → 5-Amino-6-(5-phosphoribosylamino)uracil + Ammonium  (cytosol)
   Genes: ((g.24921.CDS.1396) and (g.24921.CDS.1396)) or ((g.24921.CDS.744 or g.24921.CDS.404))

11. 5-amino-6-(5-phosphoribosylamino)uracil reductase (APRAUR), EC 1.1.1.193
   5-Amino-6-(5-phosphoribosylamino)uracil + proton + Nicotinamide adenine dinucleotide phosphate - reduced → 5-Amino-6-(5-phosphoribitylamino)uracil + Nicotinamide adenine dinucleotide phosphate  (cytosol)
   Genes: 1156918.4.peg.1423

12. pyrimidine phosphatase (PMDPHT), EC 3.1.3.-, 3.1.3.104
   5-Amino-6-(5-phosphoribitylamino)uracil + Water → 4-(1-D-Ribitylamino)-5-aminouracil + hydrogenphosphate  (cytosol)

13. GTP cyclohydrolase II (25drapp) (GTPCII2), EC 3.5.4.25
   GTP + 3 Water → 2,5-Diamino-6-(ribosylamino)-4-(3H)-pyrimidinone 5-phosphate + Formate + 2 proton + Diphosphate  (cytosol)
   Genes: 1156918.4.peg.1726 or 1156918.4.peg.2047

14. diaminohydroxyphosphoribosylaminopryrimidine deaminase (25drapp) (DHPPDA2), EC 3.5.4.26
   2,5-Diamino-6-(ribosylamino)-4-(3H)-pyrimidinone 5-phosphate + Water + proton → 5-Amino-6-(5-phosphoribosylamino)uracil + Ammonium  (cytosol)
   Genes: 1156918.4.peg.1423

15. GTP diphosphokinase (GTPDPK), EC 2.7.6.5
   ATP + GTP → AMP + Guanosine 3-diphosphate 5-triphosphate + proton  (cytosol)
   Genes: ((g.24921.CDS.1306)) or ((g.24921.CDS.435))

16. 5-Nucleotidase (dTMP) (NTD5_a), EC 3.1.3.35, 3.1.3.5, 3.1.3.89
   Water + NMN → hydrogenphosphate + N-Ribosylnicotinamide  (cytosol)
   Genes: g.24921.CDS.5